Generated by homology with MetaCyc database (JunGeng/Microbiota-D3): L-citrulline biosynthesis
Organism: Coprobacillus cateniformis
3 reactions and 3 genes.

1. glutamate 5-kinase;gamma-glutamyl kinase, EC 2.7.2.11
   ATP + L-glutamate → ADP + gamma-L-glutamyl 5-phosphate  (system)
   Genes: WP_008788259.1

2. glutamate-5-semialdehyde dehydrogenase;gamma-glutamyl phosphate reductase, EC 1.2.1.41
   gamma-L-glutamyl 5-phosphate + NADPH + H+ → L-glutamate-5-semialdehyde + NADP+ + phosphate  (system)
   Genes: HMPREF0273_RS0115260 [WP_008788260.1]

3. L-ornithine carbamoyltransferase;ornithine carbamoyltransferase, catabolic, EC 2.1.3.3
   carbamoyl phosphate + L-ornithine ⇌ L-citrulline + H+ + phosphate  (system)
   Genes: argF [WP_008789173.1]

Genes: HMPREF0273_RS0115260, WP_008788259.1, argF